One subsystem of KBase model GCF_000007465.2, a genome-scale metabolic model of Streptococcus mutans UA159: 12 reactions and 5 genes.
The model file names no subsystems; reactions are grouped by the subsystem or pathway that their identifiers have in BiGG, VMH, KEGG or MetaCyc, so a group may be only a fragment of its pathway.

1. L-Tyrosine:2-oxoglutarate aminotransferase, EC 2.6.1.1, 2.6.1.5, 2.6.1.57
   2-Oxoglutarate + L-Tyrosine <-> L-Glutamate + p-hydroxyphenylpyruvate  (cytosol)
   Genes: (SMU_816 and SMU_640c and SMU_1312) or SMU_24 or SMU_1273

2. (1R,6R)-6-hydroxy-2-succinylcyclohexa-2,4-diene-1-carboxylate hydrolyase (2-succinylbenzoate-forming), EC 4.2.1.113
   SHCHC -> H2O + Succinylbenzoate  (cytosol)

3. O-Succinylbenzoate:CoA ligase (AMP-forming), EC 6.2.1.26
   ATP + CoA + Succinylbenzoate -> PPi + AMP + H+ + Succinylbenzoyl-CoA  (cytosol)

4. O-Succinylbenzoyl-CoA 1,4-dihydroxy-2-naphthoate-lyase, EC 4.1.3.36
   Succinylbenzoyl-CoA -> CoA + 1-4-Dihydroxy-2-naphthoate  (cytosol)

5. chorismate pyruvate-lyase (4-hydroxybenzoate-forming), EC 4.1.3.40
   Chorismate -> Pyruvate + 4-Hydroxybenzoate  (cytosol)

6. all-trans-octaprenyl-diphosphate:4-hydroxybenzoate 3-octaprenyltransferase, EC 2.5.1.-, 2.5.1.39
   4-Hydroxybenzoate + Farnesylfarnesylgeraniol -> PPi + H+ + 3-Octaprenyl-4-hydroxybenzoate  (cytosol)

7. 3-octaprenyl-4-hydroxybenzoate carboxy-lyase, EC 4.1.1.-
   H+ + 3-Octaprenyl-4-hydroxybenzoate -> CO2 + 2-Octaprenylphenol  (cytosol)

8. S-adenosyl-L-methionine:3-(all-trans-octaprenyl)benzene-1,2-diol 2-O-methyltransferase, EC 2.1.1.222
   S-Adenosyl-L-methionine + 2-Octaprenyl-6-hydroxyphenol -> S-Adenosyl-homocysteine + H+ + 2-Octaprenyl-6-methoxyphenol  (cytosol)

9. Chorismate hydroxymutase, EC 5.4.4.2, 5.4.99.6
   Chorismate -> Isochorismate  (cytosol)

10. rxn03397_c0, EC 2.1.1.201
   S-Adenosyl-L-methionine + 2-Octaprenyl-6-methoxy-1,4-benzoquinone -> S-Adenosyl-homocysteine + H+ + 2-Octaprenyl-3-methyl-6-methoxy-1,4-benzoquinone  (cytosol)

11. 2-Octaprenyl-3-methyl-6-methoxy-1,4-benzoquinone ,NADPH2:oxygen oxidoreductase, EC 1.14.13.-
   NADPH + O2 + H+ + 2-Octaprenyl-3-methyl-6-methoxy-1,4-benzoquinone -> H2O + NADP + 2-Octaprenyl-3-methyl-5-hydroxy-6-methoxy-1,4-benzoquinone  (cytosol)

12. 3-demethylubiquinone-9 3-o-methyltransferase, EC 2.1.1.64
   S-Adenosyl-L-methionine + 2-Octaprenyl-3-methyl-5-hydroxy-6-methoxy-1,4-benzoquinone -> S-Adenosyl-homocysteine + H+ + Ubiquinone-8  (cytosol)

Genes: SMU_816, SMU_640c, SMU_1312, SMU_24, SMU_1273

Subsystem: Ubiquinone and other terpenoid-quinone biosynthesis